# Secondary Metabolites: Shikimate Pathway (SMP0454229)

Organism: Salmonella enterica subsp. enterica serovar Dublin str. CT02021853
Category: Metabolite Pathway / Metabolic
Propagated by homology from SMP0001001

## Summary
The biosynthesis of shikimate starts with D-Erythrose-4-phosphate getting transformed into 3-deoxy-D-arabino-heptulosonate-7-phosphate through a phospho-2-dehydro-3-deoxyheptonate aldolase. This is followed by a 3-dehydroquinate synthase converting the 3-deoxy-D-arabino-heptulosonate-7-phosphate into a 3-dehydroquinate which in turn is conveted to 3-dehydroshikimate through a 3-dehydroquinate dehydratase. A this point 3-dehydroshikimate can be turned into Shikimic acid through 2 different reactions involving an NADPH driven Quinate/shikimate dehydrogenase or a NADPH driven shikimate dehydrogenase 2. Shikimate can also be transported through a shikimate:H+ symporter.